methylgallate degradation in an organism or community that the file does not name
Subsystem of R_gnavus (DriesClose/Validation-PaRMMoSaHN), a genome-scale metabolic model of an organism or community that the file does not name. It holds 3 reactions and 3 genes.

- H+ + Oxaloacetate → CO2 + Pyruvate in the cytosol. oxaloacetate carboxy-lyase (pyruvate-forming) (EC 4.1.1.112, 4.1.1.3, 7.2.4.2), encoded by (BPNJPA_07125 and BPNJPA_07130) or BPNJPA_09675.
- (2R)-2-hydroxy-4-oxopentanedioate ⇌ Pyruvate + Glyoxalate in the cytosol. D-4-Hydroxy-2-oxoglutarate glyoxylate-lyase (EC 4.1.1.112, 4.1.1.3, 7.2.4.2), encoded by BPNJPA_07125 and BPNJPA_07130.
- H+ + Methyloxaloacetate → CO2 + 2-Oxobutyrate in the cytosol. methyloxaloacetate carboxy-lyase (2-oxobutanoate-forming) (EC 4.1.1.112, 4.1.1.3, 7.2.4.2), encoded by BPNJPA_07125 and BPNJPA_07130.